KBase model GCF_000020685.1: D-Glutamine and D-glutamate metabolism
Organism: Deinococcus deserti VCD115
3 reactions and 3 genes.
The model file names no subsystems; reactions are grouped by the subsystem or pathway that their identifiers have in BiGG, VMH, KEGG or MetaCyc, so a group may be only a fragment of its pathway.

reaction | equation | compartment | EC | gene rule | PMID
rxn02286_c0: UDP-N-acetylmuramate:L-alanine ligase (ADP-forming) | ATP + L-Alanine + UDP-MurNAc → ADP + Phosphate + H+ + UDP-N-acetylmuramoyl-L-alanine | cytosol | 6.3.2.8 | DEIDE_RS08425 | -
rxn02008_c0: UDP-N-acetylmuramoyl-L-alanine:D-glutamate ligase(ADP-forming) | ATP + D-Glutamate + UDP-N-acetylmuramoyl-L-alanine → ADP + Phosphate + H+ + UDP-N-acetylmuramoyl-L-alanyl-D-glutamate | cytosol | 6.3.2.9 | DEIDE_RS03150 | -
rxn00193_c0: glutamate racemase | L-Glutamate ⇌ D-Glutamate | cytosol | 5.1.1.3 | DEIDE_RS12645 | -

Genes: DEIDE_RS08425, DEIDE_RS03150, DEIDE_RS12645